One subsystem of lane122s000606_bin.1.o (franciscozorrilla/soil_auxo), a genome-scale metabolic model of an organism or community that the file does not name: 5 reactions and 3 genes.
The model file names no subsystems; reactions are grouped by the subsystem or pathway that their identifiers have in BiGG, VMH, KEGG or MetaCyc, so a group may be only a fragment of its pathway.

reaction | equation | compartment | EC | gene rule | PMID
Adenylate kinase (Inorganic triphosphate) | AMP + Inorganic triphosphate <=> ADP + Diphosphate | cytosol | 2.7.4.3 | k141_114995_flag_1_multi_3_0000_len_7248_8 | -
CTP synthase  NH3 | ATP + Ammonium + UTP => ADP + CTP + 2 H+ + Phosphate | cytosol | 6.3.4.2 | k141_545529_flag_1_multi_2_0000_len_3694_5 | -
5-Methylcytosine aminohydrolase | 5-Methylcytosine + H2O + H+ => Ammonium + Thymine | cytosol | 3.5.4.1 | k141_695019_flag_1_multi_3_0000_len_3833_3 | -
NAD kinase dTTP | DTTP + NAD+ <=> DTDP + NADP+ + H+ | cytosol | - | - | -
Nucleoside triphosphate pyrophosphorylase (itp) | H2O + ITP => IMP + Diphosphate + H+ | cytosol | - | - | -

Subsystem: Nucleotide Metabolism